Tyrosine metabolism in Veillonella parvula HSIVP1
Subsystem of 1316254.3 (emmamglass/PATHGENN), a genome-scale metabolic model of Veillonella parvula HSIVP1. It holds 3 reactions and 4 genes.
The model file names no subsystems; reactions are grouped by the subsystem or pathway that their identifiers have in BiGG, VMH, KEGG or MetaCyc, so a group may be only a fragment of its pathway.
Gene identifiers with a prefix, such as rter:IDM49_05910, appear to be sequence matches in KEGG and can belong to other species.

1. 3-Fumarylpyruvate Fumarylhydrolase (rxn00801_c), EC 3.7.1.-, 3.7.1.20, 3.7.1.5
   3-Fumarylpyruvate + H2O -> Pyruvate + H+ + Fumarate  (cytosol)
   Genes: rter:IDM49_05910 or rhb:NY08_4318

2. 3,4-Dihydroxy-L-Phenylalanine:Oxygen 4,5-Oxidoreductase (Recyclizing) (rxn01494_c), EC 1.13.11.-, 1.13.11.29
   L-Dopa + O2 -> 4-(L-Alanin-3-yl)-2-hydroxy-cis,cis-muconate 6-semialdehyde + H+  (cytosol)
   Genes: vpr:Vpar_1712

3. 3,4-Dihydroxyphenylglycolaldehyde Reductase (rxn38318_c), EC 1.1.1.1
   3,4-Dihydroxymandelaldehyde + NADH + H+ <-> 3,4-Dihydroxyphenylethyleneglycol + NAD  (cytosol)
   Genes: toc:Toce_0214

Genes: rter:IDM49_05910, rhb:NY08_4318, vpr:Vpar_1712, toc:Toce_0214